Lysine degradation in Pseudomonas stutzeri (strain DSM 4166 / CMT.9.A)
Subsystem of Path2Models BMID000000142456, a genome-scale metabolic model of Pseudomonas stutzeri (strain DSM 4166 / CMT.9.A). It holds 11 reactions and 19 genes.
The model assigns no subsystems; reactions are grouped by the KEGG pathway of their KEGG reaction, so a group may be only a fragment of its pathway. Arrows are two-way because the pipeline did not curate directions.

1. (S)-3-Hydroxybutanoyl-CoA hydro-lyase, EC 4.2.1.-, 4.2.1.116, 4.2.1.17, 4.2.1.55
   H2O + crotonoyl-CoA(4-) <=> (S)-3-hydroxybutanoyl-CoA(4-)  (intracellular)
   Genes: PSTAA_1676 or PSTAA_1740 or PSTAA_1948 or PSTAA_2276

2. (S)-3-Hydroxybutanoyl-CoA:NAD+ oxidoreductase, EC 1.1.1.157, 1.1.1.211, 1.1.1.35
   H(+) + NADH(2-) + acetoacetyl-CoA(4-) <=> (S)-3-hydroxybutanoyl-CoA(4-) + NAD(+)  (intracellular)
   Genes: PSTAA_0117 or PSTAA_1740 or PSTAA_0529

3. glutarate-semialdehyde:NAD+ oxidoreductase, EC 1.2.1.20
   2 H(+) + NADH(2-) + glutarate(2-) <=> 5-oxopentanoate + H2O + NAD(+)  (intracellular)
   Genes: PSTAA_0115

4. 4-Trimethylammoniobutanal:NAD+ 1-oxidoreductase, EC 1.2.1.3, 1.2.1.47
   H2O + NAD(+) + 4-trimethylammoniobutanal <=> 2 H(+) + NADH(2-) + 4-(trimethylammonio)butanoate  (intracellular)
   Genes: PSTAA_2103 or PSTAA_3772 or PSTAA_3997

5. Butanoyl-CoA:(acceptor) 2,3-oxidoreductase, EC 1.3.1.44, 1.3.8.1, 1.3.99.2
   H(+) + NADH(2-) + crotonoyl-CoA(4-) <=> butanoyl-CoA + NAD(+)  (intracellular)
   Genes: PSTAA_1668

6. 5-Aminopentanoate:2-oxoglutarate aminotransferase, EC 2.6.1.48
   5-oxopentanoate + L-glutamate <=> 2-oxoglutarate + 5-aminopentanoate  (intracellular)
   Genes: PSTAA_0680

7. Acetyl-CoA:acetyl-CoA C-acetyltransferase, EC 2.3.1.16, 2.3.1.9
   CoA + acetoacetyl-CoA(4-) <=> 2 acetyl-CoA(4-)  (intracellular)
   Genes: PSTAA_1940 or PSTAA_2610 or PSTAA_3377

8. 2-Oxoadipate:lipoamde 2-oxidoreductase(decarboxylating and acceptor-succinylating), EC 1.2.4.2
   2 H(+) + 2-oxoadipate(2-) + Enzyme N6-(lipoyl)lysine <=> CO(2) + [Dihydrolipoyllysine-residue succinyltransferase] S-glutaryldihydrolipoyllysine  (intracellular)
   Genes: PSTAA_1901

9. Glutaryl-CoA:dihydrolipoamide S-succinyltransferase, EC 2.3.1.61
   dihydrolipoylprotein + glutaryl-CoA(5-) <=> CoA + [Dihydrolipoyllysine-residue succinyltransferase] S-glutaryldihydrolipoyllysine  (intracellular)
   Genes: PSTAA_1902

10. Glutaryl-CoA:(acceptor) 2,3-oxidoreductase (decarboxylating), EC 1.3.8.6, 1.3.99.7
   CO(2) + crotonoyl-CoA(4-) + a reduced electron-transfer flavoprotein <=> Electron-transferring flavoprotein + glutaryl-CoA(5-)  (intracellular)
   Genes: PSTAA_0495

11. L-lysine,NADPH:oxygen oxidoreductase (6-hydroxylating), EC 1.14.13.59
   H2O + N(6)-hydroxy-L-lysine zwitterion + NADP(+) <=> dioxygen + NADPH + L-lysinium(1+)  (intracellular)
   Genes: PSTAA_3788

Genes: PSTAA_0117, PSTAA_1740, PSTAA_0529, PSTAA_1676, PSTAA_1948, PSTAA_2276, PSTAA_1940, PSTAA_2610, PSTAA_3377, PSTAA_1901, PSTAA_0495, PSTAA_0115, PSTAA_0680, PSTAA_3788, PSTAA_2103, PSTAA_3772, PSTAA_3997, PSTAA_1902, PSTAA_1668